fatty acid beta-oxidation I in an organism or community that the file does not name
Subsystem of TRUNC_100 (petemeng/metagenomics-best-practices), a genome-scale metabolic model of an organism or community that the file does not name. It holds 67 reactions and 3 genes.

1. Succinyl-CoA:acetyl-CoA C-acyltransferase, EC 2.3.1.16, 2.3.1.9
   CoA + 3-Oxoadipyl-CoA => Acetyl-CoA + Succinyl-CoA  (cytosol)
   Genes: TRUNC_100__k141_18579_16 or TRUNC_100__k141_56029_11

2. acetyl-CoA:propanoyl-CoA 2-C-acetyltransferase, EC 2.3.1.16, 2.3.1.9
   Acetyl-CoA + Propionyl-CoA <=> CoA + 2-Methylacetoacetyl-CoA  (cytosol)
   Genes: TRUNC_100__k141_18579_16 or TRUNC_100__k141_56029_11

3. butanoyl-CoA:acetyl-CoA C-butanoyltransferase, EC 2.3.1.16, 2.3.1.9
   Acetyl-CoA + Butyryl-CoA <=> CoA + 3-Oxohexanoyl-CoA  (cytosol)
   Genes: TRUNC_100__k141_18579_16 or TRUNC_100__k141_56029_11

4. (S)-Hydroxyhexanoyl-CoA:NAD+ oxidoreductase, EC 1.1.1.35
   NAD + (S)-Hydroxyhexanoyl-CoA <=> H+ + NADH + 3-Oxohexanoyl-CoA  (cytosol)
   Genes: TRUNC_100__k141_18579_15

5. Octanoyl-CoA:acetyl-CoA C-acyltransferase, EC 2.3.1.16, 2.3.1.9
   Acetyl-CoA + Octanoyl-CoA <=> CoA + 3-Oxodecanoyl-CoA  (cytosol)
   Genes: TRUNC_100__k141_18579_16 or TRUNC_100__k141_56029_11

6. (S)-Hydroxydecanoyl-CoA:NAD+ oxidoreductase, EC 1.1.1.35
   NAD + (S)-Hydroxydecanoyl-CoA <=> H+ + NADH + 3-Oxodecanoyl-CoA  (cytosol)
   Genes: TRUNC_100__k141_18579_15

7. myristoyl-CoA:acetylCoA C-myristoyltransferase, EC 2.3.1.16, 2.3.1.9
   Acetyl-CoA + Myristoyl-CoA <=> CoA + 3-Oxopalmitoyl-CoA  (cytosol)
   Genes: TRUNC_100__k141_18579_16 or TRUNC_100__k141_56029_11

8. (S)-3-Hydroxyhexadecanoyl-CoA:NAD+ oxidoreductase, EC 1.1.1.35
   NAD + (S)-3-Hydroxyhexadecanoyl-CoA <=> H+ + NADH + 3-Oxopalmitoyl-CoA  (cytosol)
   Genes: TRUNC_100__k141_18579_15

9. Decanoyl-CoA:acetyl-CoA C-acyltransferase, EC 2.3.1.16, 2.3.1.9
   Acetyl-CoA + Decanoyl-CoA <=> CoA + 3-Oxododecanoyl-CoA  (cytosol)
   Genes: TRUNC_100__k141_18579_16 or TRUNC_100__k141_56029_11

10. (S)-3-Hydroxydodecanoyl-CoA:NAD+ oxidoreductase, EC 1.1.1.35
   NAD + (S)-3-Hydroxydodecanoyl-CoA <=> H+ + NADH + 3-Oxododecanoyl-CoA  (cytosol)
   Genes: TRUNC_100__k141_18579_15

11. Hexanoyl-CoA:acetyl-CoA C-acyltransferase, EC 2.3.1.16, 2.3.1.9
   Acetyl-CoA + Hexanoyl-CoA <=> CoA + 3-Oxooctanoyl-CoA  (cytosol)
   Genes: TRUNC_100__k141_18579_16 or TRUNC_100__k141_56029_11

12. (S)-Hydroxyoctanoyl-CoA:NAD+ oxidoreductase, EC 1.1.1.35
   NAD + (S)-Hydroxyoctanoyl-CoA <=> H+ + NADH + 3-Oxooctanoyl-CoA  (cytosol)
   Genes: TRUNC_100__k141_18579_15

13. rxn03796, EC 2.3.1.16, 2.3.1.9
   CoA + Benzoyl acetyl-CoA <=> H+ + Acetyl-CoA + Benzoyl-CoA  (cytosol)
   Genes: TRUNC_100__k141_18579_16 or TRUNC_100__k141_56029_11

14. Acyl-CoA:acetyl-CoA C-acyltransferase, EC 2.3.1.16, 2.3.1.9
   Acetyl-CoA + Acyl-CoA <=> CoA + 3-Oxoacyl-CoA  (cytosol)
   Genes: TRUNC_100__k141_18579_16 or TRUNC_100__k141_56029_11

15. (3S)-3-Hydroxyacyl-CoA:NAD+ oxidoreductase, EC 1.1.1.35
   NAD + (S)-3-Hydroxyacyl-CoA <=> H+ + NADH + 3-Oxoacyl-CoA  (cytosol)
   Genes: TRUNC_100__k141_18579_15

16. Lauroyl-CoA:acetyl-CoA C-acyltransferase, EC 2.3.1.16, 2.3.1.9
   Acetyl-CoA + Lauroyl-CoA <=> CoA + 3-Oxotetradecanoyl-CoA  (cytosol)
   Genes: TRUNC_100__k141_18579_16 or TRUNC_100__k141_56029_11

17. (S)-3-Hydroxytetradecanoyl-CoA:NAD+ oxidoreductase, EC 1.1.1.35
   H+ + NADH + 3-Oxotetradecanoyl-CoA => NAD + (S)-3-Hydroxytetradecanoyl-CoA  (cytosol)
   Genes: TRUNC_100__k141_18579_15

18. (S)-3-Hydroxytetradecanoyl-CoA hydro-lyase, EC 4.2.1.17
   (S)-3-Hydroxytetradecanoyl-CoA <=> H2O + (2E)-Tetradecenoyl-CoA  (cytosol)
   Genes: TRUNC_100__k141_18579_15

19. rxn07681, EC 2.3.1.16, 2.3.1.9
   Acetyl-CoA + OPC6-CoA <=> CoA + 3-Oxo-OPC8-CoA  (cytosol)
   Genes: TRUNC_100__k141_18579_16 or TRUNC_100__k141_56029_11

20. rxn07680, EC 1.1.1.35
   NAD + 3-Hydroxy-OPC8-CoA <=> H+ + NADH + 3-Oxo-OPC8-CoA  (cytosol)
   Genes: TRUNC_100__k141_18579_15

21. rxn07685, EC 2.3.1.16, 2.3.1.9
   Acetyl-CoA + OPC4-CoA <=> CoA + 3-Oxo-OPC6-CoA  (cytosol)
   Genes: TRUNC_100__k141_18579_16 or TRUNC_100__k141_56029_11

22. rxn07684, EC 1.1.1.35
   NAD + 3-Hydroxy-OPC6-CoA <=> H+ + NADH + 3-Oxo-OPC6-CoA  (cytosol)
   Genes: TRUNC_100__k141_18579_15

23. rxn07689, EC 2.3.1.16, 2.3.1.9
   Acetyl-CoA + (+)-7-Isojasmonic acid CoA <=> CoA + 3-Oxo-OPC4-CoA  (cytosol)
   Genes: TRUNC_100__k141_18579_16 or TRUNC_100__k141_56029_11

24. rxn07688, EC 1.1.1.35
   NAD + 3-Hydroxy-OPC4-CoA <=> H+ + NADH + 3-Oxo-OPC4-CoA  (cytosol)
   Genes: TRUNC_100__k141_18579_15

25. rxn07727, EC 2.3.1.16, 2.3.1.9
   Acetyl-CoA + (4Z,7Z,10Z,13Z,16Z,19Z)-Docosahexaenoyl-CoA <=> CoA + (6Z,9Z,12Z,15Z,18Z,21Z)-3-Oxotetracosahexa-6,9,12,15,18,21-enoyl-CoA  (cytosol)
   Genes: TRUNC_100__k141_18579_16 or TRUNC_100__k141_56029_11

26. rxn07743, EC 2.3.1.16, 2.3.1.9
   Acetyl-CoA + (4Z,7Z,10Z,13Z,16Z)-Docosapentaenoyl-CoA <=> CoA + (6Z,9Z,12Z,15Z,18Z)-3-Oxotetracosapenta-6,9,12,15,18-enoyl-CoA  (cytosol)
   Genes: TRUNC_100__k141_18579_16 or TRUNC_100__k141_56029_11

27. 7-methyl-3-oxo-6-octenoyl-CoA:acetyl-CoA C-acyltransferase, EC 2.3.1.16, 2.3.1.9
   CoA + 7-Methyl-3-oxo-6-octenoyl-CoA <=> Acetyl-CoA + 5-Methylhex-4-enoyl-CoA  (cytosol)
   Genes: TRUNC_100__k141_18579_16 or TRUNC_100__k141_56029_11

28. 3-methylcrotonyl-CoA:acetyl-CoA C-acyltransferase, EC 2.3.1.16, 2.3.1.9
   CoA + 5-Methyl-3-oxo-4-hexenoyl-CoA <=> H+ + Acetyl-CoA + Dimethylacryloyl-CoA  (cytosol)
   Genes: TRUNC_100__k141_18579_16 or TRUNC_100__k141_56029_11

29. 3-Hydroxyisopentyl-CoA hydro-lyase, EC 4.2.1.17
   3-Hydroxyisovaleryl-CoA <=> H+ + H2O + Dimethylacryloyl-CoA  (cytosol)
   Genes: TRUNC_100__k141_18579_15

30. (S)-3-Hydroxybutanoyl-CoA:NAD+ oxidoreductase, EC 1.1.1.35
   NAD + (S)-3-Hydroxybutyryl-CoA <=> H+ + NADH + Acetoacetyl-CoA  (cytosol)
   Genes: TRUNC_100__k141_18579_15

31. 3-Hydroxypropionyl-CoA hydro-lyase, EC 4.2.1.17
   3-Hydroxypropanoyl-CoA <=> H2O + Acrylyl-CoA  (cytosol)
   Genes: TRUNC_100__k141_18579_15

32. (S)-3-Hydroxybutanoyl-CoA 3-epimerase, EC 5.1.2.3
   (S)-3-Hydroxybutyryl-CoA <=> (R)-3-Hydroxybutanoyl-CoA  (cytosol)

33. 3-cis-Dodecenoyl-CoA delta3-cis-delta2-trans-isomerase, EC 5.3.3.8
   (3Z)-Dodecenoyl-CoA <=> H+ + (2E)-Dodecenoyl-CoA  (cytosol)
   Genes: TRUNC_100__k141_18579_15

34. (S)-3-Hydroxydodecanoyl-CoA hydro-lyase, EC 4.2.1.17
   (S)-3-Hydroxydodecanoyl-CoA <=> H2O + (2E)-Dodecenoyl-CoA  (cytosol)
   Genes: TRUNC_100__k141_18579_15

35. (2S,3S)-3-Hydroxy-2-methylbutanoyl-CoA hydro-liase, EC 4.2.1.17
   2-methyl-3-hydroxy-butyryl-CoA <=> H2O + Tiglyl-CoA  (cytosol)
   Genes: TRUNC_100__k141_18579_15

36. Enoyl-CoA-hydratase-1, EC 4.2.1.17
   H+ + H2O + Tiglyl-CoA <=> 3-Hydroxy-2-methyl-butyryl-CoA  (cytosol)
   Genes: TRUNC_100__k141_18579_15

37. (S)-3-Hydroxyisobutyryl-CoA hydro-lyase, EC 4.2.1.17
   H2O + Methacrylyl-CoA <=> (S)-3-Hydroxyisobutyryl-CoA  (cytosol)
   Genes: TRUNC_100__k141_18579_15

38. (S)-3-Hydroxyhexadecanoyl-CoA hydro-lyase, EC 4.2.1.17
   (S)-3-Hydroxyhexadecanoyl-CoA <=> H2O + (2E)-Hexadecenoyl-CoA  (cytosol)
   Genes: TRUNC_100__k141_18579_15

39. (S)-Hydroxydecanoyl-CoA hydro-lyase, EC 4.2.1.17
   (S)-Hydroxydecanoyl-CoA <=> H2O + (2E)-Decenoyl-CoA  (cytosol)
   Genes: TRUNC_100__k141_18579_15

40. (S)-Hydroxyoctanoyl-CoA hydro-lyase, EC 4.2.1.17
   (S)-Hydroxyoctanoyl-CoA <=> H2O + (2E)-Octenoyl-CoA  (cytosol)
   Genes: TRUNC_100__k141_18579_15

41. (S)-Hydroxyhexanoyl-CoA hydro-lyase, EC 4.2.1.17
   (S)-Hydroxyhexanoyl-CoA <=> H2O + (2E)-Hexenoyl-CoA  (cytosol)
   Genes: TRUNC_100__k141_18579_15

42. cis,cis-3,6-Dodecadienoyl-CoA delta3-cis-delta2-trans-isomerase, EC 5.3.3.8
   cis,cis-3,6-Dodecadienoyl-CoA <=> trans,cis-Lauro-2,6-dienoyl-CoA  (cytosol)
   Genes: TRUNC_100__k141_18579_15

43. 3alpha,7alpha,24-trihydroxy-5beta-cholestanoyl-CoA:NAD+ oxidoreductase, EC 1.1.1.35
   NAD + 3alpha,7alpha,24-Trihydroxy-5beta-cholestanoyl-CoA <=> H+ + NADH + 3alpha,7alpha-Dihydroxy-5beta-24-oxocholestanoyl-CoA  (cytosol)
   Genes: TRUNC_100__k141_18579_15

44. acetyl-CoA C-acyltransferase, putative / 3-ketoacyl-CoA thiolase, putative, EC 2.3.1.16, 2.3.1.9
   CoA + 3alpha,7alpha-Dihydroxy-5beta-24-oxocholestanoyl-CoA => Propionyl-CoA + Chenodeoxyglycocholoyl-CoA  (cytosol)
   Genes: TRUNC_100__k141_18579_16 or TRUNC_100__k141_56029_11

45. 3alpha,7alpha,12alpha,24-tetrahydroxy-5beta-cholestanoyl-CoA:NAD+ oxidoreductase, EC 1.1.1.35
   NAD + 3alpha,7alpha,12alpha,24-Tetrahydroxy-5beta-cholestanoyl-CoA <=> H+ + NADH + 3alpha,7alpha,12alpha-Trihydroxy-5beta-24-oxocholestanoyl-CoA  (cytosol)
   Genes: TRUNC_100__k141_18579_15

46. 3alpha,7alpha,12alpha,24-tetrahydroxy-5beta-cholestanoyl-CoA:NAD+ oxidoreductase, EC 1.1.1.35
   NAD + (24R,25R)-3alpha,7alpha,12alpha,24-Tetrahydroxy-5beta-cholestan-26- oyl-CoA <=> H+ + NADH + 3alpha,7alpha,12alpha-Trihydroxy-5beta-24-oxocholestanoyl-CoA  (cytosol)
   Genes: TRUNC_100__k141_18579_15

47. (3S)-3-Hydroxyacyl-CoA:NAD+ oxidoreductase, EC 1.1.1.35
   NAD + (Hydroxymethylphenyl)succinyl-CoA <=> H+ + NADH + Benzoylsuccinyl-CoA  (cytosol)
   Genes: TRUNC_100__k141_18579_15

48. cis-2-Methyl-5-isopropylhexa-2,5-dienoyl-CoA hydro-lyase, EC 4.2.1.17
   H2O + cis-2-Methyl-5-isopropylhexa-2,5-dienoyl-CoA <=> 3-Hydroxy-2,6-dimethyl-5-methylene-heptanoyl-CoA  (cytosol)
   Genes: TRUNC_100__k141_18579_15

49. trans-2-Methyl-5-isopropylhexa-2,5-dienoyl-CoA hydro-lyase, EC 4.2.1.17
   H2O + trans-2-Methyl-5-isopropylhexa-2,5-dienoyl-CoA <=> 3-Hydroxy-2,6-dimethyl-5-methylene-heptanoyl-CoA  (cytosol)
   Genes: TRUNC_100__k141_18579_15

50. (S)-3-hydroxyacyl-CoA:NAD+ oxidoreductase, EC 1.1.1.35
   H+ + NADH + 3-Oxoadipyl-CoA => NAD + (3S)-3-Hydroxyadipyl-CoA  (cytosol)
   Genes: TRUNC_100__k141_18579_15

51. (3S)-3-hydroxyacyl-CoA hydro-lyase, EC 4.2.1.17
   H2O + 5-Carboxy-2-pentenoyl-CoA <=> H+ + (3S)-3-Hydroxyadipyl-CoA  (cytosol)
   Genes: TRUNC_100__k141_18579_15

52. (3S)-3-Hydroxyacyl-CoA hydro-lyase, EC 4.2.1.17
   (S)-3-Hydroxyacyl-CoA <=> H2O + trans-2-Enoyl-CoA  (cytosol)
   Genes: TRUNC_100__k141_18579_15

53. (3R)-3-Hydroxyacyl-CoA hydro-lyase, EC 4.2.1.17
   (R)-3-Hydroxyacyl-CoA <=> H2O + cis-2,3-Dehydroacyl-CoA  (cytosol)
   Genes: TRUNC_100__k141_18579_15

54. (S)-3-Hydroxycapryloyl-CoA 3-epimerase, EC 5.1.2.3
   (S)-3-Hydroxycapryloyl-CoA <=> (R)-3-Hydroxycapryloyl-CoA  (cytosol)

55. rxn07679, EC 4.2.1.17
   3-Hydroxy-OPC8-CoA <=> H2O + trans-2-Enoyl-OPC8-CoA  (cytosol)
   Genes: TRUNC_100__k141_18579_15

56. rxn07683, EC 4.2.1.17
   3-Hydroxy-OPC6-CoA <=> H2O + trans-2-Enoyl-OPC6-CoA  (cytosol)
   Genes: TRUNC_100__k141_18579_15

57. rxn07687, EC 4.2.1.17
   3-Hydroxy-OPC4-CoA <=> H2O + trans-2-Enoyl-OPC4-CoA  (cytosol)
   Genes: TRUNC_100__k141_18579_15

58. 3-hydroxy-5-methylhex-4-enoyl-CoA hydro-lyase, EC 4.2.1.17
   H2O + (2E)-5-Methylhexa-2,4-dienoyl-CoA <=> 3-Hydroxy-5-methylhex-4-enoyl-CoA  (cytosol)
   Genes: TRUNC_100__k141_18579_15

59. 3-hydroxy-5-methylhex-4-enoyl-CoA:NAD+ oxidoreductase, EC 1.1.1.35
   NAD + 3-Hydroxy-5-methylhex-4-enoyl-CoA <=> H+ + NADH + 5-Methyl-3-oxo-4-hexenoyl-CoA  (cytosol)
   Genes: TRUNC_100__k141_18579_15

60. 3-hydroxyacyl-CoA dehydratase (3-hydroxyoctadecanoyl-CoA), EC 4.2.1.17
   (S)-3-Hydroxyoctadecanoyl-CoA <=> H2O + (2E)-Octadecenoyl-CoA  (cytosol)
   Genes: TRUNC_100__k141_18579_15

61. 3-hydroxyacyl-CoA dehydrogenase (3-oxooctadecanoyl-CoA), EC 1.1.1.35
   NAD + (S)-3-Hydroxyoctadecanoyl-CoA => H+ + NADH + 3-Oxostearoyl-CoA  (cytosol)
   Genes: TRUNC_100__k141_18579_15

62. 3-ketoacyl-CoA thiolase, EC 2.3.1.16, 2.3.1.9
   CoA + 3-Oxostearoyl-CoA => H+ + Acetyl-CoA + Palmitoyl-CoA  (cytosol)
   Genes: TRUNC_100__k141_18579_16 or TRUNC_100__k141_56029_11

63. hexadecenoyl-coa cis-trans isomerization, EC 5.3.3.8
   Hexadecenoyl-CoA => H+ + (2E)-Hexadecenoyl-CoA  (cytosol)
   Genes: TRUNC_100__k141_18579_15

64. Octadecenoyl-coa cis-trans isomerization, EC 5.3.3.8
   Octadecenoyl-CoA => (2E)-Octadecenoyl-CoA  (cytosol)
   Genes: TRUNC_100__k141_18579_15

65. tetradecenoyl-coa cis-trans isomerization, EC 5.3.3.8
   Tetradecenoyl-CoA => H+ + (2E)-Tetradecenoyl-CoA  (cytosol)
   Genes: TRUNC_100__k141_18579_15

66. Enoyl-CoA hydratase, EC 4.2.1.17
   H+ + H2O + Methacrylyl-CoA <=> 3-Hydroxyisobutyryl-CoA  (cytosol)
   Genes: TRUNC_100__k141_18579_15

67. 3-Hydroxy-2-methylpropanoate:NAD+ oxidoreductase, EC 1.1.1.35
   NAD + (2R)-3-hydroxy-2-methylpropanoate <=> H+ + NADH + (2S)-2-methyl-3-oxopropanoate  (cytosol)
   Genes: TRUNC_100__k141_18579_15